Organism: Saccharomyces cerevisiae
Category: Metabolic

Description:
The biosynthesis of cardiolipin (CL) begins in the endoplasmic reticulum. Glycerone phosphate interacts with an NADPH resulting in the release of NADP and glycerol 3-phosphate. Glycerol 3-phosphate reacts with glycerol-3-phosphate O-acyltransferase resulting in the release of 1-acyl-sn-glycerol 3-phosphate (lysophosphatidic acid or LysoPA). The resulting compound reacts with an acyl-CoA via lysophosphatidate acyltransferase, resulting in the release of a phosphatidic acid (PA or 1,2-diacyl-sn-glycerol 3-phosphate). Phosphatidic acid is transported to the mitochondrial outer membrane. Once in, it gets transported into the mitochondrial inner membrane. The phosphatidic acid reacts with cytidine triphosphate through a phosphatidate cytidyltransferase resulting in the release of a CDP-diacylglycerol (CDP-DG). The resulting compound reacts with a glycerol 3-phosphate through a CDP-diacylglycerol-glycerol-3-phosphate 3-phosphatidyltransferase resulting in the release of cytidine monophosphate and phosphatidylglycerophosphate (PGP). PGP reacts with phosphatidylglycerophosphatase GEP4 resulting in the release of phosphatidylglycerol (PG). PG reacts with a CDP-DG through a cardiolipin synthase resulting in the release of CL and cytidine monophosphate. Cardiolipin remodelling begins with the removal of an acyl chain to form 1-monolysocardiolipin (1-MLCL) via the lipase Cld1p. This is followed by the enzyme Taz1p transferring an acyl chain from a phospholipid (e.g. phosphatidylcholine) to reform cardiolipin.

Reactions:
1. Hydrogen Ion + Glycerone phosphate + NADPH => NADP + Glycerol 3-phosphate
2. (2E)-Hexadecenoyl-CoA + Glycerol 3-phosphate => Coenzyme A + 1-palmitoylglycerol 3-phosphate; catalysed by Glycerol-3-phosphate O-acyltransferase (GPT2, SCT1)
3. Palmityl-CoA + 1-palmitoylglycerol 3-phosphate => Coenzyme A + PA(16:0/16:1(9Z)); catalysed by oleoyl-CoA: lysophosphatidate acyltransferase (LOA1, ALE1, TGL4, SLC1, TGL5)
4. Transport: PA(16:0/16:1(9Z)) [Mitochondrial Outer Membrane] => PA(16:0/16:1(9Z)) [Inner Membrane]; transporter: Ups1/Mdm35p heterodimer (UPS1, MDM35)
5. Transport: PA(16:0/16:1(9Z)) [Endoplasmic Reticulum] => PA(16:0/16:1(9Z)) [Mitochondrial Outer Membrane]; transporter: ERMES COMPLEX (MMM1, MDM12, MDM10, MDM34)
6. PA(16:0/16:1(9Z)) + Cytidine triphosphate + Hydrogen Ion => CDP-DG(16:0/16:1(9Z)) + Pyrophosphate; catalysed by Phosphatidate cytidylyltransferase (CDS1, TAM41); EC 2.7.7.41
7. CDP-DG(16:0/16:1(9Z)) + Glycerol 3-phosphate => PGP(16:0/16:1(9Z)) + Cytidine monophosphate + Hydrogen Ion; catalysed by CDP-diacylglycerol--glycerol-3-phosphate 3-phosphatidyltransferase (PGS1); EC 2.7.8.5
8. PGP(16:0/16:1(9Z)) + Water => PG(16:0/16:1(9Z)) + Phosphate; catalysed by Phosphatidylglycerophosphatase GEP4, mitochondrial (GEP4); EC 3.1.3.27
9. PG(16:0/16:1(9Z)) + CDP-DG(16:1(11Z)/22:1(9Z)) => Cytidine monophosphate + Hydrogen Ion + CL(16:0/16:1(9Z)/16:1(11Z)/22:1(9Z)); catalysed by Cardiolipin synthase (CMP-forming) (CRD1); EC 2.7.8.41
10. CL(16:0/16:1(9Z)/16:1(11Z)/22:1(9Z)) => CL(16:0/16:1(9Z)/16:1(11Z)/22:1(9Z)) (the change is not specified)
11. CL(16:0/16:1(9Z)/16:1(11Z)/22:1(9Z)) => 1-MLCL(0:0/16:0/16:0/16:0); catalysed by lipase Cldp1 (CENPK1137D_3078)
12. 1-MLCL(0:0/16:0/16:0/16:0) => 2-MLCL(16:0/16:0/16:0/0:0)
13. 2-MLCL(16:0/16:0/16:0/0:0) => 2-MLCL(16:0/16:0/16:0/0:0) (the change is not specified)
14. 2-MLCL(16:0/16:0/16:0/0:0) => CL(16:0/16:1(9Z)/16:1(11Z)/22:1(9Z)); catalysed by transacylase Taz1p (CENPK1137D_1833)

Proteins:
Glycerol-3-phosphate O-acyltransferase 2 (GPT2, P36148); Glycerol-3-phosphate O-acyltransferase 1 (SCT1, P32784); acyl-CoA:lyso-phospholipid acyltransferase (ALE1, Q08548); Probable 1-acyl-sn-glycerol-3-phosphate acyltransferase (SLC1, P33333); Lipase 4 (TGL4, P36165); Lysophosphatidic acid:oleoyl-CoA acyltransferase 1 (LOA1, Q06508); Lipase 5 (TGL5, Q12043); CDP-diacylglycerol--glycerol-3-phosphate 3-phosphatidyltransferase (PGS1, P25578); Phosphatidate cytidylyltransferase, mitochondrial (TAM41, P53230); Phosphatidylglycerophosphatase GEP4, mitochondrial (GEP4, P38812); Protein UPS1, mitochondrial (UPS1, Q05776); Mitochondrial distribution and morphology protein 34 (MDM34, P53083); Phosphatidate cytidylyltransferase (CDS1, P38221); Mitochondrial distribution and morphology protein 35 (MDM35, O60200); Maintenance of mitochondrial morphology protein 1 (MMM1, P41800); Mitochondrial distribution and morphology protein 10 (MDM10, P18409); Mitochondrial distribution and morphology protein 12 (MDM12, Q92328); Cardiolipin synthase (CMP-forming) (CRD1, Q07560); lipase Cldp1 (CENPK1137D_3078, N1P9W4); transacylase Taz1p (CENPK1137D_1833, N1NWI7)

Metabolites:
(2E)-Hexadecenoyl-CoA; 1-MLCL(0:0/16:0/16:0/16:0); 1-palmitoylglycerol 3-phosphate; 2-MLCL(16:0/16:0/16:0/0:0); CDP-DG(16:0/16:1(9Z)); CDP-DG(16:1(11Z)/22:1(9Z)); CL(16:0/16:1(9Z)/16:1(11Z)/22:1(9Z)); Coenzyme A; Cytidine monophosphate; Cytidine triphosphate; Glycerol 3-phosphate; Glycerone phosphate; Hydrogen Ion; NADP; NADPH; PA(16:0/16:1(9Z)); PG(16:0/16:1(9Z)); PGP(16:0/16:1(9Z)); Palmityl-CoA; Phosphate; Pyrophosphate; Water

References:
PMID 24184646

Pathway: Cardiolipin Biosynthesis CL(16:0/16:1(9Z)/16:1(11Z)/22:1(9Z)) (SMP0011676, PW012534)